Mus musculus (SchroederLabWSU/ecMMU1868-TPS): Bile acid synthesis (part 2 of 4)
Organism: Mus musculus
469 reactions and 75 genes.

141. Cholic acid sulfotransferase
   Cholate + 3'-Phosphoadenylyl Sulfate + 4.61292 prot_P52843 -> Cholic acid 3-sulfate + H+ + Adenosine 3,5-Bismonophosphate  (cytoplasm)
   Genes: Sult2a1

142. Cholic acid sulfotransferase
   Cholate + 3'-Phosphoadenylyl Sulfate + 116.612 prot_V9GWV0 -> Cholic acid 3-sulfate + H+ + Adenosine 3,5-Bismonophosphate  (cytoplasm)
   Genes: Sult2a6

143. Cholic acid sulfotransferase
   Cholate + 3'-Phosphoadenylyl Sulfate + 5.94536 prot_D3Z6M7 -> Cholic acid 3-sulfate + H+ + Adenosine 3,5-Bismonophosphate  (cytoplasm)
   Genes: Sult2a5

144. Cholic acid sulfotransferase
   Cholate + 3'-Phosphoadenylyl Sulfate + 10.3089 prot_D3Z1W5 -> Cholic acid 3-sulfate + H+ + Adenosine 3,5-Bismonophosphate  (cytoplasm)
   Genes: Sult2a3

145. Cholic acid sulfotransferase
   Cholate + 3'-Phosphoadenylyl Sulfate + 5.94536 prot_D3Z6M7 -> Cholic acid 3-sulfate + H+ + Adenosine 3,5-Bismonophosphate  (cytoplasm)
   Genes: Sult2a4

146. RE2112
   Cholate + H2O + NADP+ + 0.915963 prot_standard -> Deoxycholate + H+ + NADPH + Oxygen  (cytoplasm)
   MetaNetX MNXR103610

147. Palmitoyl Coenzyme A Hydrolase
   Choloyl Coenzyme A + H2O + 0.0973861 prot_A0A1Y7VMZ4 -> Cholate + CoA + H+  (cytoplasm)
   Genes: Acot3
   MetaNetX MNXR103558

148. Palmitoyl Coenzyme A Hydrolase
   Choloyl Coenzyme A + H2O + 0.145091 prot_Q91X34 -> Cholate + CoA + H+  (cytoplasm)
   Genes: Baat
   MetaNetX MNXR103558

149. Palmitoyl Coenzyme A Hydrolase
   Choloyl Coenzyme A + H2O + 0.0369985 prot_G3UXJ8 -> Cholate + CoA + H+  (cytoplasm)
   Genes: Acot8
   MetaNetX MNXR103558

150. Choloyl-CoA:glycine N-choloyltransferase Bile acid biosynthesis / Taurine and hypotaurine metabolism EC:2.3.1.65
   Choloyl Coenzyme A + Glycine + 0.145091 prot_Q91X34 -> CoA + Glycocholate  (cytoplasm)
   Genes: Baat
   MetaNetX MNXR96202

151. Glycocholic acid sulfotransferase
   Glycocholate + 3'-Phosphoadenylyl Sulfate + 4.61292 prot_P52843 -> Glycocholic acid 3-sulfate + H+ + Adenosine 3,5-Bismonophosphate  (cytoplasm)
   Genes: Sult2a1

152. Glycocholic acid sulfotransferase
   Glycocholate + 3'-Phosphoadenylyl Sulfate + 116.612 prot_V9GWV0 -> Glycocholic acid 3-sulfate + H+ + Adenosine 3,5-Bismonophosphate  (cytoplasm)
   Genes: Sult2a6

153. Glycocholic acid sulfotransferase
   Glycocholate + 3'-Phosphoadenylyl Sulfate + 4.36418 prot_D3Z6M7 -> Glycocholic acid 3-sulfate + H+ + Adenosine 3,5-Bismonophosphate  (cytoplasm)
   Genes: Sult2a5

154. Glycocholic acid sulfotransferase
   Glycocholate + 3'-Phosphoadenylyl Sulfate + 10.3089 prot_D3Z1W5 -> Glycocholic acid 3-sulfate + H+ + Adenosine 3,5-Bismonophosphate  (cytoplasm)
   Genes: Sult2a3

155. Glycocholic acid sulfotransferase
   Glycocholate + 3'-Phosphoadenylyl Sulfate + 4.36418 prot_D3Z6M7 -> Glycocholic acid 3-sulfate + H+ + Adenosine 3,5-Bismonophosphate  (cytoplasm)
   Genes: Sult2a4

156. Choloyl-CoA:glycine N-choloyltransferase Bile acid biosynthesis / Taurine and hypotaurine metabolism EC:2.3.1.65 (reversible)
   CoA + Glycocholate + 0.145091 prot_Q91X34 -> Choloyl Coenzyme A + Glycine  (cytoplasm)
   Genes: Baat
   MetaNetX MNXR96202

157. Bile Acid-CoA:Amino Acid N-Acyltransferase
   Lithocholate + ATP + Glycine + 0.145091 prot_Q91X34 -> Glycolithocholate + AMP + H+ + Diphosphate  (cytoplasm)
   Genes: Baat

158. Formation of Sulfoglycolithocholate
   Glycolithocholate + 3'-Phosphoadenylyl Sulfate + 4.61292 prot_P52843 -> Sulfoglycolithocholate + H+ + Adenosine 3,5-Bismonophosphate  (cytoplasm)
   Genes: Sult2a1

159. Steryl-Sulfatase
   Sulfoglycolithocholate + H2O + 0.416613 prot_A0AAA9WWD8 -> Glycolithocholate + H+ + Sulfate  (cytoplasm)
   Genes: Sts

160. Formation of Sulfoglycolithocholate
   Glycolithocholate + 3'-Phosphoadenylyl Sulfate + 116.612 prot_V9GWV0 -> Sulfoglycolithocholate + H+ + Adenosine 3,5-Bismonophosphate  (cytoplasm)
   Genes: Sult2a6

161. Formation of Sulfoglycolithocholate
   Glycolithocholate + 3'-Phosphoadenylyl Sulfate + 5.94536 prot_D3Z6M7 -> Sulfoglycolithocholate + H+ + Adenosine 3,5-Bismonophosphate  (cytoplasm)
   Genes: Sult2a5

162. Formation of Sulfoglycolithocholate
   Glycolithocholate + 3'-Phosphoadenylyl Sulfate + 10.3089 prot_D3Z1W5 -> Sulfoglycolithocholate + H+ + Adenosine 3,5-Bismonophosphate  (cytoplasm)
   Genes: Sult2a3

163. Formation of Sulfoglycolithocholate
   Glycolithocholate + 3'-Phosphoadenylyl Sulfate + 5.94536 prot_D3Z6M7 -> Sulfoglycolithocholate + H+ + Adenosine 3,5-Bismonophosphate  (cytoplasm)
   Genes: Sult2a4

164. Taurodeoxycholic acid sulfotransferase
   3'-Phosphoadenylyl Sulfate + 4.61292 prot_P52843 + Taurodeoxycholic Acid -> H+ + Adenosine 3,5-Bismonophosphate + Taurodeoxycholic acid 3-sulfate  (cytoplasm)
   Genes: Sult2a1

165. Taurodeoxycholic acid sulfotransferase
   3'-Phosphoadenylyl Sulfate + 116.612 prot_V9GWV0 + Taurodeoxycholic Acid -> H+ + Adenosine 3,5-Bismonophosphate + Taurodeoxycholic acid 3-sulfate  (cytoplasm)
   Genes: Sult2a6

166. Taurodeoxycholic acid sulfotransferase
   3'-Phosphoadenylyl Sulfate + 5.55639 prot_D3Z6M7 + Taurodeoxycholic Acid -> H+ + Adenosine 3,5-Bismonophosphate + Taurodeoxycholic acid 3-sulfate  (cytoplasm)
   Genes: Sult2a5

167. Taurodeoxycholic acid sulfotransferase
   3'-Phosphoadenylyl Sulfate + 9.89624 prot_D3Z1W5 + Taurodeoxycholic Acid -> H+ + Adenosine 3,5-Bismonophosphate + Taurodeoxycholic acid 3-sulfate  (cytoplasm)
   Genes: Sult2a3

168. Taurodeoxycholic acid sulfotransferase
   3'-Phosphoadenylyl Sulfate + 5.55639 prot_D3Z6M7 + Taurodeoxycholic Acid -> H+ + Adenosine 3,5-Bismonophosphate + Taurodeoxycholic acid 3-sulfate  (cytoplasm)
   Genes: Sult2a4

169. Taurochenodeoxycholic acid 6alpha-hydroxylase
   NADPH + Oxygen + 0.13059 prot_D3Z707 + Taurochenodeoxycholate -> H2O + NADP+ + Taurohyocholic acid; N-(3alpha,6alpha,7alpha-Trihydroxy-5beta-cholan-24-oyl)taurine  (cytoplasm)
   Genes: Cyp3a25

170. Taurochenodeoxycholic acid 6alpha-hydroxylase
   NADPH + Oxygen + 0.526455 prot_Q3UW87 + Taurochenodeoxycholate -> H2O + NADP+ + Taurohyocholic acid; N-(3alpha,6alpha,7alpha-Trihydroxy-5beta-cholan-24-oyl)taurine  (cytoplasm)
   Genes: Cyp3a13

171. Taurochenodeoxycholic acid 6alpha-hydroxylase
   NADPH + Oxygen + 0.357375 prot_Q2KHL4 + Taurochenodeoxycholate -> H2O + NADP+ + Taurohyocholic acid; N-(3alpha,6alpha,7alpha-Trihydroxy-5beta-cholan-24-oyl)taurine  (cytoplasm)
   Genes: Cyp3a16

172. Taurochenodeoxycholic acid 6alpha-hydroxylase
   NADPH + Oxygen + 3.34191 prot_Q9EQW4 + Taurochenodeoxycholate -> H2O + NADP+ + Taurohyocholic acid; N-(3alpha,6alpha,7alpha-Trihydroxy-5beta-cholan-24-oyl)taurine  (cytoplasm)
   Genes: Cyp3a44

173. Taurochenodeoxycholic acid 6alpha-hydroxylase
   NADPH + Oxygen + 0.304686 prot_Q3UEN8 + Taurochenodeoxycholate -> H2O + NADP+ + Taurohyocholic acid; N-(3alpha,6alpha,7alpha-Trihydroxy-5beta-cholan-24-oyl)taurine  (cytoplasm)
   Genes: Cyp3a11

174. Taurochenodeoxycholic acid 6alpha-hydroxylase
   NADPH + Oxygen + 0.228801 prot_A0A0G2JE14 + Taurochenodeoxycholate -> H2O + NADP+ + Taurohyocholic acid; N-(3alpha,6alpha,7alpha-Trihydroxy-5beta-cholan-24-oyl)taurine  (cytoplasm)
   Genes: Cyp3a59

175. Taurochenodeoxycholic acid 6alpha-hydroxylase
   NADPH + Oxygen + 1.23229 prot_D3YYZ0 + Taurochenodeoxycholate -> H2O + NADP+ + Taurohyocholic acid; N-(3alpha,6alpha,7alpha-Trihydroxy-5beta-cholan-24-oyl)taurine  (cytoplasm)
   Genes: Cyp3a57

176. Taurochenodeoxycholic acid 6alpha-hydroxylase
   NADPH + Oxygen + 0.224103 prot_Q9JMA7 + Taurochenodeoxycholate -> H2O + NADP+ + Taurohyocholic acid; N-(3alpha,6alpha,7alpha-Trihydroxy-5beta-cholan-24-oyl)taurine  (cytoplasm)
   Genes: Cyp3a41b

177. Taurochenodeoxycholic acid sulfotransferase
   3'-Phosphoadenylyl Sulfate + 4.61292 prot_P52843 + Taurochenodeoxycholate -> H+ + Adenosine 3,5-Bismonophosphate + Taurochenodeoxycholic acid 3-sulfate  (cytoplasm)
   Genes: Sult2a1

178. Taurochenodeoxycholic acid sulfotransferase
   3'-Phosphoadenylyl Sulfate + 116.612 prot_V9GWV0 + Taurochenodeoxycholate -> H+ + Adenosine 3,5-Bismonophosphate + Taurochenodeoxycholic acid 3-sulfate  (cytoplasm)
   Genes: Sult2a6

179. Taurochenodeoxycholic acid sulfotransferase
   3'-Phosphoadenylyl Sulfate + 5.70071 prot_D3Z6M7 + Taurochenodeoxycholate -> H+ + Adenosine 3,5-Bismonophosphate + Taurochenodeoxycholic acid 3-sulfate  (cytoplasm)
   Genes: Sult2a5

180. Taurochenodeoxycholic acid sulfotransferase
   3'-Phosphoadenylyl Sulfate + 10.3089 prot_D3Z1W5 + Taurochenodeoxycholate -> H+ + Adenosine 3,5-Bismonophosphate + Taurochenodeoxycholic acid 3-sulfate  (cytoplasm)
   Genes: Sult2a3

181. Taurochenodeoxycholic acid sulfotransferase
   3'-Phosphoadenylyl Sulfate + 5.70071 prot_D3Z6M7 + Taurochenodeoxycholate -> H+ + Adenosine 3,5-Bismonophosphate + Taurochenodeoxycholic acid 3-sulfate  (cytoplasm)
   Genes: Sult2a4

182. Palmitoyl Coenzyme A Hydrolase
   H2O + Propanoyl Coenzyme A + 0.145987 prot_B2RTE4 -> CoA + H+ + Propionate  (cytoplasm)
   Genes: Acot6

183. Palmitoyl Coenzyme A Hydrolase (reversible)
   CoA + H+ + Propionate + 2.2335 prot_B2RTE4 -> H2O + Propanoyl Coenzyme A  (cytoplasm)
   Genes: Acot6

184. Palmitoyl Coenzyme A Hydrolase
   H2O + Propanoyl Coenzyme A + 0.0973861 prot_A0A1Y7VMZ4 -> CoA + H+ + Propionate  (cytoplasm)
   Genes: Acot3

185. Palmitoyl Coenzyme A Hydrolase (reversible)
   CoA + H+ + Propionate + 0.565396 prot_A0A1Y7VMZ4 -> H2O + Propanoyl Coenzyme A  (cytoplasm)
   Genes: Acot3

186. Palmitoyl Coenzyme A Hydrolase
   H2O + Propanoyl Coenzyme A + 0.145091 prot_Q91X34 -> CoA + H+ + Propionate  (cytoplasm)
   Genes: Baat

187. Palmitoyl Coenzyme A Hydrolase (reversible)
   CoA + H+ + Propionate + 0.145091 prot_Q91X34 -> H2O + Propanoyl Coenzyme A  (cytoplasm)
   Genes: Baat

188. RE1807 (reversible)
   3Alpha,7Alpha-Dihydroxy-5Beta-Cholestanate + 2 H+ + NADPH + 0.915963 prot_standard -> H2O + NADP+ + 3Alpha,7Alpha-Dihydroxy-5Beta-Cholestan-26-Al  (cytoplasm)
   MetaNetX MNXR103542

189. 3Alpha, 7Alpha-Dihydroxy-5Beta-Cholestan-26-Al:NAD+ Oxidoreductase Bile Acid Biosynthesis
   H2O + NAD+ + 5.12172 prot_B1ATI0 + 3Alpha,7Alpha-Dihydroxy-5Beta-Cholestan-26-Al -> 3Alpha,7Alpha-Dihydroxy-5Beta-Cholestanate + 2 H+ + NADH  (cytoplasm)
   Genes: Aldh3a2

190. 3Alpha, 7Alpha-Dihydroxy-5Beta-Cholestan-26-Al:NAD+ Oxidoreductase Bile Acid Biosynthesis (reversible)
   3Alpha,7Alpha-Dihydroxy-5Beta-Cholestanate + 2 H+ + NADH + 99.132 prot_B1ATI0 -> H2O + NAD+ + 3Alpha,7Alpha-Dihydroxy-5Beta-Cholestan-26-Al  (cytoplasm)
   Genes: Aldh3a2

191. 3Alpha, 7Alpha-Dihydroxy-5Beta-Cholestan-26-Al:NAD+ Oxidoreductase Bile Acid Biosynthesis
   H2O + NAD+ + 0.191847 prot_A0A0G2JF60 + 3Alpha,7Alpha-Dihydroxy-5Beta-Cholestan-26-Al -> 3Alpha,7Alpha-Dihydroxy-5Beta-Cholestanate + 2 H+ + NADH  (cytoplasm)
   Genes: Aldh2

192. 3Alpha, 7Alpha-Dihydroxy-5Beta-Cholestan-26-Al:NAD+ Oxidoreductase Bile Acid Biosynthesis (reversible)
   3Alpha,7Alpha-Dihydroxy-5Beta-Cholestanate + 2 H+ + NADH + 0.35028 prot_A0A0G2JF60 -> H2O + NAD+ + 3Alpha,7Alpha-Dihydroxy-5Beta-Cholestan-26-Al  (cytoplasm)
   Genes: Aldh2

193. 3Alpha, 7Alpha-Dihydroxy-5Beta-Cholestan-26-Al:NAD+ Oxidoreductase Bile Acid Biosynthesis
   H2O + NAD+ + 0.236844 prot_Q9CZS1 + 3Alpha,7Alpha-Dihydroxy-5Beta-Cholestan-26-Al -> 3Alpha,7Alpha-Dihydroxy-5Beta-Cholestanate + 2 H+ + NADH  (cytoplasm)
   Genes: Aldh1b1

194. 3Alpha, 7Alpha-Dihydroxy-5Beta-Cholestan-26-Al:NAD+ Oxidoreductase Bile Acid Biosynthesis (reversible)
   3Alpha,7Alpha-Dihydroxy-5Beta-Cholestanate + 2 H+ + NADH + 0.236844 prot_Q9CZS1 -> H2O + NAD+ + 3Alpha,7Alpha-Dihydroxy-5Beta-Cholestan-26-Al  (cytoplasm)
   Genes: Aldh1b1

195. 3Alpha, 7Alpha-Dihydroxy-5Beta-Cholestan-26-Al:NAD+ Oxidoreductase Bile Acid Biosynthesis
   H2O + NAD+ + 0.2203 prot_A7VL18 + 3Alpha,7Alpha-Dihydroxy-5Beta-Cholestan-26-Al -> 3Alpha,7Alpha-Dihydroxy-5Beta-Cholestanate + 2 H+ + NADH  (cytoplasm)
   Genes: Aldh9a1

196. 3Alpha, 7Alpha-Dihydroxy-5Beta-Cholestan-26-Al:NAD+ Oxidoreductase Bile Acid Biosynthesis (reversible)
   3Alpha,7Alpha-Dihydroxy-5Beta-Cholestanate + 2 H+ + NADH + 0.2203 prot_A7VL18 -> H2O + NAD+ + 3Alpha,7Alpha-Dihydroxy-5Beta-Cholestan-26-Al  (cytoplasm)
   Genes: Aldh9a1

197. 3Alpha, 7Alpha-Dihydroxy-5Beta-Cholestan-26-Al:NAD+ Oxidoreductase Bile Acid Biosynthesis
   H2O + NAD+ + 0.0135648 prot_E9Q1G1 + 3Alpha,7Alpha-Dihydroxy-5Beta-Cholestan-26-Al -> 3Alpha,7Alpha-Dihydroxy-5Beta-Cholestanate + 2 H+ + NADH  (cytoplasm)
   Genes: Aldh7a1

198. 3Alpha, 7Alpha-Dihydroxy-5Beta-Cholestan-26-Al:NAD+ Oxidoreductase Bile Acid Biosynthesis (reversible)
   3Alpha,7Alpha-Dihydroxy-5Beta-Cholestanate + 2 H+ + NADH + 0.0135648 prot_E9Q1G1 -> H2O + NAD+ + 3Alpha,7Alpha-Dihydroxy-5Beta-Cholestan-26-Al  (cytoplasm)
   Genes: Aldh7a1

199. Alcohol dehydrogenase Bile acid biosynthesis EC:1.1.1.1 (reversible)
   H+ + NADH + 5.29417 prot_E0CXV3 + 3Alpha,7Alpha-Dihydroxy-5Beta-Cholestan-26-Al -> NAD+ + 5Beta-Cholestane-3Alpha,7Alpha,26-Triol  (cytoplasm)
   Genes: Adh1
   MetaNetX MNXR105375

200. Alcohol dehydrogenase Bile acid biosynthesis EC:1.1.1.1
   NAD+ + 2.01884 prot_A0A1D5RMB0 + 5Beta-Cholestane-3Alpha,7Alpha,26-Triol -> H+ + NADH + 3Alpha,7Alpha-Dihydroxy-5Beta-Cholestan-26-Al  (cytoplasm)
   Genes: Adh6b
   MetaNetX MNXR105375

201. Alcohol dehydrogenase Bile acid biosynthesis EC:1.1.1.1 (reversible)
   H+ + NADH + 1.8373 prot_A0A1D5RMB0 + 3Alpha,7Alpha-Dihydroxy-5Beta-Cholestan-26-Al -> NAD+ + 5Beta-Cholestane-3Alpha,7Alpha,26-Triol  (cytoplasm)
   Genes: Adh6b
   MetaNetX MNXR105375

202. Alcohol dehydrogenase Bile acid biosynthesis EC:1.1.1.1
   NAD+ + 0.0515736 prot_Q3UMM7 + 5Beta-Cholestane-3Alpha,7Alpha,26-Triol -> H+ + NADH + 3Alpha,7Alpha-Dihydroxy-5Beta-Cholestan-26-Al  (cytoplasm)
   Genes: Adh7
   MetaNetX MNXR105375

203. Alcohol dehydrogenase Bile acid biosynthesis EC:1.1.1.1 (reversible)
   H+ + NADH + 0.0515736 prot_Q3UMM7 + 3Alpha,7Alpha-Dihydroxy-5Beta-Cholestan-26-Al -> NAD+ + 5Beta-Cholestane-3Alpha,7Alpha,26-Triol  (cytoplasm)
   Genes: Adh7
   MetaNetX MNXR105375

204. Alcohol dehydrogenase Bile acid biosynthesis EC:1.1.1.1
   NAD+ + 5.4916 prot_A0A0G2JDX2 + 5Beta-Cholestane-3Alpha,7Alpha,26-Triol -> H+ + NADH + 3Alpha,7Alpha-Dihydroxy-5Beta-Cholestan-26-Al  (cytoplasm)
   Genes: Adh5
   MetaNetX MNXR105375

205. Alcohol dehydrogenase Bile acid biosynthesis EC:1.1.1.1 (reversible)
   H+ + NADH + 46.7476 prot_A0A0G2JDX2 + 3Alpha,7Alpha-Dihydroxy-5Beta-Cholestan-26-Al -> NAD+ + 5Beta-Cholestane-3Alpha,7Alpha,26-Triol  (cytoplasm)
   Genes: Adh5
   MetaNetX MNXR105375

206. Alcohol dehydrogenase Bile acid biosynthesis EC:1.1.1.1
   NAD+ + 0.216731 prot_Q496S1 + 5Beta-Cholestane-3Alpha,7Alpha,26-Triol -> H+ + NADH + 3Alpha,7Alpha-Dihydroxy-5Beta-Cholestan-26-Al  (cytoplasm)
   Genes: Adh4
   MetaNetX MNXR105375

207. Alcohol dehydrogenase Bile acid biosynthesis EC:1.1.1.1 (reversible)
   H+ + NADH + 0.199591 prot_Q496S1 + 3Alpha,7Alpha-Dihydroxy-5Beta-Cholestan-26-Al -> NAD+ + 5Beta-Cholestane-3Alpha,7Alpha,26-Triol  (cytoplasm)
   Genes: Adh4
   MetaNetX MNXR105375

208. RE1826
   H+ + NADPH + Oxygen + 0.915963 prot_standard + 5Beta-Cholestane-3Alpha,7Alpha-Diol -> 5Beta-Cholestane-3Alpha,7Alpha,27-Triol + H2O + NADP+  (cytoplasm)
   MetaNetX MNXR103553

209. 3alpha,7alpha-Dihydroxy-5beta-cholestane:NADP+ oxidoreductase (B-specific); 3alpha,7alpha-Dihydroxy-5beta-cholestane:NADP+ oxidoreductase Bile acid biosynthesis EC:1.1.1.50
   NADP+ + 111.258 prot_A0A1Y7VNR7 + 5Beta-Cholestane-3Alpha,7Alpha-Diol -> H+ + NADPH + 7Alpha-Hydroxy-5Beta-Cholestan-3-One  (cytoplasm)
   Genes: Akr1c6
   MetaNetX MNXR105378

210. 3alpha,7alpha-Dihydroxy-5beta-cholestane:NADP+ oxidoreductase (B-specific); 3alpha,7alpha-Dihydroxy-5beta-cholestane:NADP+ oxidoreductase Bile acid biosynthesis EC:1.1.1.50 (reversible)
   H+ + NADPH + 197.483 prot_A0A1Y7VNR7 + 7Alpha-Hydroxy-5Beta-Cholestan-3-One -> NADP+ + 5Beta-Cholestane-3Alpha,7Alpha-Diol  (cytoplasm)
   Genes: Akr1c6
   MetaNetX MNXR105378

211. UDP-Glucuronosyltransferase (UGT) (cholic acid)
   Cholate [endoplasmic_reticulum] + 0.0116328 prot_Q80X89 [cytoplasm] + Uridine-5'-Diphosphate-Glucuronate [endoplasmic_reticulum] -> Cholic acid-24glucuronide, CA-24G [endoplasmic_reticulum] + Uridine Diphosphate [endoplasmic_reticulum]
   Genes: Ugt2a1

212. UDP-Glucuronosyltransferase (UGT) (chenodeoxycholic acid)
   Chenodeoxycholate [endoplasmic_reticulum] + 0.0116948 prot_P70691 [cytoplasm] + Uridine-5'-Diphosphate-Glucuronate [endoplasmic_reticulum] -> Chenodeoxycholic acid-24glucuronide, CDCA-24G [endoplasmic_reticulum] + Uridine Diphosphate [endoplasmic_reticulum]
   Genes: Ugt1a2

213. UDP-Glucuronosyltransferase (UGT) (chenodeoxycholic acid)
   Chenodeoxycholate [endoplasmic_reticulum] + 0.0116328 prot_Q80X89 [cytoplasm] + Uridine-5'-Diphosphate-Glucuronate [endoplasmic_reticulum] -> Chenodeoxycholic acid-24glucuronide, CDCA-24G [endoplasmic_reticulum] + Uridine Diphosphate [endoplasmic_reticulum]
   Genes: Ugt2a1

214. UDP-Glucuronosyltransferase (UGT) (chenodeoxycholic acid)
   Chenodeoxycholate [endoplasmic_reticulum] + 0.0118566 prot_Q8BWQ1 [cytoplasm] + Uridine-5'-Diphosphate-Glucuronate [endoplasmic_reticulum] -> Chenodeoxycholic acid-24glucuronide, CDCA-24G [endoplasmic_reticulum] + Uridine Diphosphate [endoplasmic_reticulum]
   Genes: Ugt2a3

215. UDP-Glucuronosyltransferase (UGT) ER (chenodeoxycholic acid)
   Chenodeoxycholate [endoplasmic_reticulum] + 0.0117464 prot_Q3UEI8 [cytoplasm] + Uridine-5'-Diphosphate-Glucuronate [endoplasmic_reticulum] -> Chenodeoxycholic acid-3glucuronide, CDCA-3G [endoplasmic_reticulum] + Uridine Diphosphate [endoplasmic_reticulum]
   Genes: Ugt2b35

216. UDP-Glucuronosyltransferase (UGT) ER (chenodeoxycholic acid)
   Chenodeoxycholate [endoplasmic_reticulum] + 0.0113713 prot_B7ZP03 [cytoplasm] + Uridine-5'-Diphosphate-Glucuronate [endoplasmic_reticulum] -> Chenodeoxycholic acid-3glucuronide, CDCA-3G [endoplasmic_reticulum] + Uridine Diphosphate [endoplasmic_reticulum]
   Genes: Ugt2b36

217. UDP-Glucuronosyltransferase (UGT) ER (chenodeoxycholic acid)
   Chenodeoxycholate [endoplasmic_reticulum] + 0.0116328 prot_Q80X89 [cytoplasm] + Uridine-5'-Diphosphate-Glucuronate [endoplasmic_reticulum] -> Chenodeoxycholic acid-3glucuronide, CDCA-3G [endoplasmic_reticulum] + Uridine Diphosphate [endoplasmic_reticulum]
   Genes: Ugt2a1

218. UDP-Glucuronosyltransferase (UGT) ER (chenodeoxycholic acid)
   Chenodeoxycholate [endoplasmic_reticulum] + 0.0118566 prot_Q8BWQ1 [cytoplasm] + Uridine-5'-Diphosphate-Glucuronate [endoplasmic_reticulum] -> Chenodeoxycholic acid-3glucuronide, CDCA-3G [endoplasmic_reticulum] + Uridine Diphosphate [endoplasmic_reticulum]
   Genes: Ugt2a3

219. Cholesterol 25-hydroxylase
   Cholesterol [endoplasmic_reticulum] + H+ [endoplasmic_reticulum] + NADPH [endoplasmic_reticulum] + Oxygen [endoplasmic_reticulum] + 23.9878 prot_Q9Z0F5 [cytoplasm] -> H2O [endoplasmic_reticulum] + NADP+ [endoplasmic_reticulum] + 25-Hydroxycholesterol [endoplasmic_reticulum]
   Genes: Ch25h
   Rhea 46132, 46133; MetaNetX MNXR96660

220. Oxysterol 7alpha-hydroxylase, EC 1.14.13.100
   H+ [endoplasmic_reticulum] + NADPH [endoplasmic_reticulum] + Oxygen [endoplasmic_reticulum] + 408.805 prot_Q3TA21 [cytoplasm] + 25-Hydroxycholesterol [endoplasmic_reticulum] -> H2O [endoplasmic_reticulum] + NADP+ [endoplasmic_reticulum] + 7Alpha,25-Dihydroxycholesterol [endoplasmic_reticulum]
   Genes: Cyp7b1
   MetaNetX MNXR102295

221. Cholest-5-ene-3beta,7alpha-diol:NAD+ 3-oxidoreductase Bile acid biosynthesis EC:1.1.1.181
   NADP+ [endoplasmic_reticulum] + 59.3856 prot_D3Z3X1 [cytoplasm] + 25-Hydroxycholesterol [endoplasmic_reticulum] -> H+ [endoplasmic_reticulum] + NADPH [endoplasmic_reticulum] + 7Alpha-Hydroxycholest-4-En-3-One [endoplasmic_reticulum]
   Genes: Hsd3b7
   MetaNetX MNXR105366

222. Hydroxy-delta-5-steroid dehydrogenase, 3 beta- and steroid delta-isomerase 7 (reversible), EC 1.1.1.181
   H+ [endoplasmic_reticulum] + NADH [endoplasmic_reticulum] + 0.00238451 prot_O35469 [cytoplasm] + 7Alpha-Hydroxycholest-4-En-3-One [endoplasmic_reticulum] -> NAD+ [endoplasmic_reticulum] + 20-Hydroxycholesterol [endoplasmic_reticulum]
   Genes: Hsd3b6
   MetaNetX MNXR100731

223. Hydroxy-delta-5-steroid dehydrogenase, 3 beta- and steroid delta-isomerase 7, EC 1.1.1.181
   NADP+ [endoplasmic_reticulum] + 59.3856 prot_D3Z3X1 [cytoplasm] + 20-Hydroxycholesterol [endoplasmic_reticulum] -> H+ [endoplasmic_reticulum] + NADPH [endoplasmic_reticulum] + 7Alpha-Hydroxycholest-4-En-3-One [endoplasmic_reticulum]
   Genes: Hsd3b7
   MetaNetX MNXR100732

224. Hydroxy-delta-5-steroid dehydrogenase, 3 beta- and steroid delta-isomerase 7 (reversible), EC 1.1.1.181
   H+ [endoplasmic_reticulum] + NADH [endoplasmic_reticulum] + 0.00238934 prot_P24815 [cytoplasm] + 7Alpha-Hydroxycholest-4-En-3-One [endoplasmic_reticulum] -> NAD+ [endoplasmic_reticulum] + 20-Hydroxycholesterol [endoplasmic_reticulum]
   Genes: Hsd3b1
   MetaNetX MNXR100731

225. Hydroxy-delta-5-steroid dehydrogenase, 3 beta- and steroid delta-isomerase 7, EC 1.1.1.181
   NAD+ [endoplasmic_reticulum] + 0.00238451 prot_O35469 [cytoplasm] + 20-Hydroxycholesterol [endoplasmic_reticulum] -> H+ [endoplasmic_reticulum] + NADH [endoplasmic_reticulum] + 7Alpha-Hydroxycholest-4-En-3-One [endoplasmic_reticulum]
   Genes: Hsd3b6
   MetaNetX MNXR100731

226. Hydroxy-delta-5-steroid dehydrogenase, 3 beta- and steroid delta-isomerase 7 (reversible), EC 1.1.1.181
   H+ [endoplasmic_reticulum] + NADH [endoplasmic_reticulum] + 15.9406 prot_Q61694 [cytoplasm] + 7Alpha-Hydroxycholest-4-En-3-One [endoplasmic_reticulum] -> NAD+ [endoplasmic_reticulum] + 20-Hydroxycholesterol [endoplasmic_reticulum]
   Genes: Hsd3b5
   MetaNetX MNXR100731

227. Hydroxy-delta-5-steroid dehydrogenase, 3 beta- and steroid delta-isomerase 7, EC 1.1.1.181
   NAD+ [endoplasmic_reticulum] + 0.00238934 prot_P24815 [cytoplasm] + 20-Hydroxycholesterol [endoplasmic_reticulum] -> H+ [endoplasmic_reticulum] + NADH [endoplasmic_reticulum] + 7Alpha-Hydroxycholest-4-En-3-One [endoplasmic_reticulum]
   Genes: Hsd3b1
   MetaNetX MNXR100731

228. Hydroxy-delta-5-steroid dehydrogenase, 3 beta- and steroid delta-isomerase 7 (reversible), EC 1.1.1.181
   H+ [endoplasmic_reticulum] + NADH [endoplasmic_reticulum] + 0.00238758 prot_P26150 [cytoplasm] + 7Alpha-Hydroxycholest-4-En-3-One [endoplasmic_reticulum] -> NAD+ [endoplasmic_reticulum] + 20-Hydroxycholesterol [endoplasmic_reticulum]
   Genes: Hsd3b3
   MetaNetX MNXR100731

229. Hydroxy-delta-5-steroid dehydrogenase, 3 beta- and steroid delta-isomerase 7, EC 1.1.1.181
   NAD+ [endoplasmic_reticulum] + 15.9406 prot_Q61694 [cytoplasm] + 20-Hydroxycholesterol [endoplasmic_reticulum] -> H+ [endoplasmic_reticulum] + NADH [endoplasmic_reticulum] + 7Alpha-Hydroxycholest-4-En-3-One [endoplasmic_reticulum]
   Genes: Hsd3b5
   MetaNetX MNXR100731

230. Hydroxy-delta-5-steroid dehydrogenase, 3 beta- and steroid delta-isomerase 7 (reversible), EC 1.1.1.181
   H+ [endoplasmic_reticulum] + NADH [endoplasmic_reticulum] + 0.00238145 prot_P26149 [cytoplasm] + 7Alpha-Hydroxycholest-4-En-3-One [endoplasmic_reticulum] -> NAD+ [endoplasmic_reticulum] + 20-Hydroxycholesterol [endoplasmic_reticulum]
   Genes: Hsd3b2
   MetaNetX MNXR100731

231. Hydroxy-delta-5-steroid dehydrogenase, 3 beta- and steroid delta-isomerase 7, EC 1.1.1.181
   NAD+ [endoplasmic_reticulum] + 0.00238758 prot_P26150 [cytoplasm] + 20-Hydroxycholesterol [endoplasmic_reticulum] -> H+ [endoplasmic_reticulum] + NADH [endoplasmic_reticulum] + 7Alpha-Hydroxycholest-4-En-3-One [endoplasmic_reticulum]
   Genes: Hsd3b3
   MetaNetX MNXR100731

232. Hydroxy-delta-5-steroid dehydrogenase, 3 beta- and steroid delta-isomerase 7 (reversible), EC 1.1.1.181
   H+ [endoplasmic_reticulum] + NADH [endoplasmic_reticulum] + 2148.46 prot_Q3UIU9 [cytoplasm] + 7Alpha-Hydroxycholest-4-En-3-One [endoplasmic_reticulum] -> NAD+ [endoplasmic_reticulum] + 20-Hydroxycholesterol [endoplasmic_reticulum]
   Genes: Hsd3b4
   MetaNetX MNXR100731

233. Hydroxy-delta-5-steroid dehydrogenase, 3 beta- and steroid delta-isomerase 7, EC 1.1.1.181
   NAD+ [endoplasmic_reticulum] + 0.00238145 prot_P26149 [cytoplasm] + 20-Hydroxycholesterol [endoplasmic_reticulum] -> H+ [endoplasmic_reticulum] + NADH [endoplasmic_reticulum] + 7Alpha-Hydroxycholest-4-En-3-One [endoplasmic_reticulum]
   Genes: Hsd3b2
   MetaNetX MNXR100731

234. Hydroxy-delta-5-steroid dehydrogenase, 3 beta- and steroid delta-isomerase 7 (reversible), EC 1.1.1.181
   H+ + NADH + 7Alpha-Hydroxycholest-4-En-3-One -> NAD+ + 20-Hydroxycholesterol  (endoplasmic_reticulum)
   Genes: Hsd3b8
   MetaNetX MNXR100731

235. Hydroxy-delta-5-steroid dehydrogenase, 3 beta- and steroid delta-isomerase 7, EC 1.1.1.181
   NAD+ [endoplasmic_reticulum] + 202.12 prot_Q3UIU9 [cytoplasm] + 20-Hydroxycholesterol [endoplasmic_reticulum] -> H+ [endoplasmic_reticulum] + NADH [endoplasmic_reticulum] + 7Alpha-Hydroxycholest-4-En-3-One [endoplasmic_reticulum]
   Genes: Hsd3b4
   MetaNetX MNXR100731

236. Sterol 12-alpha-hydroxylase, EC 1.14.13.95
   H+ [endoplasmic_reticulum] + NADPH [endoplasmic_reticulum] + Oxygen [endoplasmic_reticulum] + 4.97963 prot_O88962 [cytoplasm] + 7Alpha-Hydroxycholest-4-En-3-One [endoplasmic_reticulum] -> H2O [endoplasmic_reticulum] + NADP+ [endoplasmic_reticulum] + 7Alpha,12Alpha-Dihydroxycholest-4-En-3-One [endoplasmic_reticulum]
   Genes: Cyp8b1
   MetaNetX MNXR102297

237. Active transport
   ATP [endoplasmic_reticulum] + H2O [endoplasmic_reticulum] + 7Alpha,12Alpha-Dihydroxycholest-4-En-3-One [endoplasmic_reticulum] -> ADP [endoplasmic_reticulum] + H+ [endoplasmic_reticulum] + Orthophosphate [endoplasmic_reticulum] + 7Alpha,12Alpha-Dihydroxycholest-4-En-3-One [cytoplasm]
   MetaNetX MNXR105428

238. Aldo-keto reductase family 1, member D1 (delta 4-3-ketosteroid-5-beta-reductase), EC 1.3.99.6
   H+ + NADPH + 5.75463 prot_Q8VCX1 + 7Alpha,12Alpha-Dihydroxycholest-4-En-3-One -> NADP+ + 7Alpha,12Alpha-Dihydroxy-5Beta-Cholestan-3-One  (cytoplasm)
   Genes: Akr1d1
   MetaNetX MNXR95671

239. Aldo-keto reductase family 1, member C4 (chlordecone reductase; 3-alpha hydroxysteroid dehydrogenase, type I; dihydrodiol dehydrogenase 4), EC 1.1.1.50
   H+ + NADH + 292.567 prot_A0A1Y7VNR7 + 7Alpha,12Alpha-Dihydroxy-5Beta-Cholestan-3-One -> NAD+ + 5Beta-Cholestane-3Alpha,7Alpha,12Alpha-Triol  (cytoplasm)
   Genes: Akr1c6
   MetaNetX MNXR95669

240. 5Beta-Cholestane-3Alpha, 7Alpha, 12Alpha-Triol, NADPH:Oxygen Oxidoreductase (26-Hydroxylating) Bile Acid Biosynthesis
   H+ + NADPH + Oxygen + 2.73962 prot_Q99LX3 + 5Beta-Cholestane-3Alpha,7Alpha,12Alpha-Triol -> H2O + NADP+ + 5Beta-Cholestane-3Alpha,7Alpha,12Alpha,26-Tetrol  (cytoplasm)
   Genes: Cyp27a1

241. RE2625
   NAD+ + 0.915963 prot_standard + 5Beta-Cholestane-3Alpha,7Alpha,12Alpha,26-Tetrol -> 3Alpha,7Alpha,12Alpha-Trihydroxy-5Beta-Cholestan-27-Al + H+ + NADH  (cytoplasm)
   MetaNetX MNXR103703

242. RE2625 (reversible)
   3Alpha,7Alpha,12Alpha-Trihydroxy-5Beta-Cholestan-27-Al + H+ + NADH + 0.915963 prot_standard -> NAD+ + 5Beta-Cholestane-3Alpha,7Alpha,12Alpha,26-Tetrol  (cytoplasm)
   MetaNetX MNXR103703

243. RE3251
   H+ + NADPH + Oxygen + 0.915963 prot_standard + 5Beta-Cholestane-3Alpha,7Alpha,12Alpha,26-Tetrol -> 5Beta-Cholestane-3Alpha,7Alpha,12Alpha,27,27-Pentaol + H2O + NADP+  (cytoplasm)
   MetaNetX MNXR103851

244. RE3252
   5Beta-Cholestane-3Alpha,7Alpha,12Alpha,27,27-Pentaol + 0.915963 prot_standard -> 3Alpha,7Alpha,12Alpha-Trihydroxy-5Beta-Cholestan-27-Al + H2O  (cytoplasm)
   MetaNetX MNXR103852

245. RE2626
   3Alpha,7Alpha,12Alpha-Trihydroxy-5Beta-Cholestan-27-Al + H2O + NADP+ + 0.915963 prot_standard -> 2 H+ + NADPH + 3Alpha,7Alpha,12Alpha-Trihydroxy-5Beta-Cholestanoate  (cytoplasm)
   MetaNetX MNXR103704

246. Cholate Coenzyme A Ligase
   ATP + CoA + 91.7931 prot_Q4LDG0 + 3Alpha,7Alpha,12Alpha-Trihydroxy-5Beta-Cholestanoate -> AMP + (25R)-3Alpha,7Alpha,12Alpha-Trihydroxy-5Beta-Cholestan-26-Oyl Coenzyme A + Diphosphate  (cytoplasm)
   Genes: Slc27a5

247. Cholate Coenzyme A Ligase
   ATP + CoA + 5.5421 prot_O35488 + 3Alpha,7Alpha,12Alpha-Trihydroxy-5Beta-Cholestanoate -> AMP + (25R)-3Alpha,7Alpha,12Alpha-Trihydroxy-5Beta-Cholestan-26-Oyl Coenzyme A + Diphosphate  (cytoplasm)
   Genes: Slc27a2

248. RE2626 (reversible)
   2 H+ + NADPH + 0.915963 prot_standard + 3Alpha,7Alpha,12Alpha-Trihydroxy-5Beta-Cholestanoate -> 3Alpha,7Alpha,12Alpha-Trihydroxy-5Beta-Cholestan-27-Al + H2O + NADP+  (cytoplasm)
   MetaNetX MNXR103704

249. RE3252 (reversible)
   3Alpha,7Alpha,12Alpha-Trihydroxy-5Beta-Cholestan-27-Al + H2O + 0.915963 prot_standard -> 5Beta-Cholestane-3Alpha,7Alpha,12Alpha,27,27-Pentaol  (cytoplasm)
   MetaNetX MNXR103852

250. Aldehyde Dehydrogenase (NAD+) (reversible)
   3Alpha,7Alpha,12Alpha-Trihydroxy-5Beta-Cholestan-27-Al + H2O + NAD+ + 0.2203 prot_A7VL18 -> 2 H+ + NADH + 3Alpha,7Alpha,12Alpha-Trihydroxy-5Beta-Cholestanoate  (cytoplasm)
   Genes: Aldh9a1

251. Aldehyde Dehydrogenase (NAD+)
   2 H+ + NADH + 0.2203 prot_A7VL18 + 3Alpha,7Alpha,12Alpha-Trihydroxy-5Beta-Cholestanoate -> 3Alpha,7Alpha,12Alpha-Trihydroxy-5Beta-Cholestan-27-Al + H2O + NAD+  (cytoplasm)
   Genes: Aldh9a1

252. Aldehyde Dehydrogenase (NAD+) (reversible)
   3Alpha,7Alpha,12Alpha-Trihydroxy-5Beta-Cholestan-27-Al + H2O + NAD+ + 1.4112 prot_B7ZN13 -> 2 H+ + NADH + 3Alpha,7Alpha,12Alpha-Trihydroxy-5Beta-Cholestanoate  (cytoplasm)
   Genes: Aldh3a1

253. Aldehyde Dehydrogenase (NAD+)
   2 H+ + NADH + 6.67028 prot_B7ZN13 + 3Alpha,7Alpha,12Alpha-Trihydroxy-5Beta-Cholestanoate -> 3Alpha,7Alpha,12Alpha-Trihydroxy-5Beta-Cholestan-27-Al + H2O + NAD+  (cytoplasm)
   Genes: Aldh3a1

254. 3alpha,7alpha,12alpha-Trihydroxy-5beta-cholestane:NADP+ oxidoreductase (B-specific); 3alpha,7alpha,12alpha-Trihydroxy-5beta-cholestane:NADP+ oxidoreductase Bile acid biosynthesis EC:1.1.1.50
   NADP+ + 111.258 prot_A0A1Y7VNR7 + 5Beta-Cholestane-3Alpha,7Alpha,12Alpha-Triol -> H+ + NADPH + 7Alpha,12Alpha-Dihydroxy-5Beta-Cholestan-3-One  (cytoplasm)
   Genes: Akr1c6
   MetaNetX MNXR105379

255. 3alpha,7alpha,12alpha-Trihydroxy-5beta-cholestane:NADP+ oxidoreductase (B-specific); 3alpha,7alpha,12alpha-Trihydroxy-5beta-cholestane:NADP+ oxidoreductase Bile acid biosynthesis EC:1.1.1.50 (reversible)
   H+ + NADPH + 197.483 prot_A0A1Y7VNR7 + 7Alpha,12Alpha-Dihydroxy-5Beta-Cholestan-3-One -> NADP+ + 5Beta-Cholestane-3Alpha,7Alpha,12Alpha-Triol  (cytoplasm)
   Genes: Akr1c6
   MetaNetX MNXR105379

256. Sterol 12-alpha-hydroxylase (nadh)
   H+ [endoplasmic_reticulum] + NADH [endoplasmic_reticulum] + Oxygen [endoplasmic_reticulum] + 18.6845 prot_O88962 [cytoplasm] + 7Alpha-Hydroxycholest-4-En-3-One [endoplasmic_reticulum] -> H2O [endoplasmic_reticulum] + NAD+ [endoplasmic_reticulum] + 7Alpha,12Alpha-Dihydroxycholest-4-En-3-One [endoplasmic_reticulum]
   Genes: Cyp8b1
   MetaNetX MNXR102298

257. RE2814 (reversible)
   H+ [endoplasmic_reticulum] + NADH [endoplasmic_reticulum] + 0.915963 prot_standard [cytoplasm] + 7Alpha-Hydroxycholest-4-En-3-One [endoplasmic_reticulum] -> NAD+ [endoplasmic_reticulum] + 27-Hydroxycholesterol [endoplasmic_reticulum]
   MetaNetX MNXR103726